Organism: Saccharomyces cerevisiae
Category: Metabolite Pathway / Metabolic

Reactions:
1. Hydrogen Ion + Glycerone phosphate + NADPH => NADP + Glycerol 3-phosphate
2. (2E)-Hexadecenoyl-CoA + Glycerol 3-phosphate => Coenzyme A + 1-palmitoylglycerol 3-phosphate; catalyst: Glycerol-3-phosphate O-acyltransferase (GPT2, SCT1)
3. Palmityl-CoA + 1-palmitoylglycerol 3-phosphate => Coenzyme A + PA(14:1(9Z)/14:1(9Z)); catalyst: oleoyl-CoA: lysophosphatidate acyltransferase (LOA1, ALE1, TGL4, SLC1, TGL5)
4. Transport: PA(14:1(9Z)/14:1(9Z)) [Mitochondrial Outer Membrane] => PA(14:1(9Z)/14:1(9Z)) [Inner Membrane]; transporter: Ups1/Mdm35p heterodimer (UPS1, MDM35)
5. Transport: PA(14:1(9Z)/14:1(9Z)) [Endoplasmic Reticulum] => PA(14:1(9Z)/14:1(9Z)) [Mitochondrial Outer Membrane]; transporter: ERMES COMPLEX (MMM1, MDM12, MDM10, MDM34)
6. Cytidine triphosphate + Hydrogen Ion + PA(14:1(9Z)/14:1(9Z)) => CDP-DG(14:1(9Z)/14:1(9Z)) + Pyrophosphate; catalyst: Phosphatidate cytidylyltransferase (CDS1, TAM41); EC 2.7.7.41
7. CDP-DG(14:1(9Z)/14:1(9Z)) + Glycerol 3-phosphate => Cytidine monophosphate + PGP(16:0/16:0) + Hydrogen Ion; catalyst: CDP-diacylglycerol--glycerol-3-phosphate 3-phosphatidyltransferase (PGS1); EC 2.7.8.5
8. Water + PGP(16:0/16:0) => PG(16:0/16:0) + Phosphate; catalyst: Phosphatidylglycerophosphatase GEP4, mitochondrial (GEP4); EC 3.1.3.27
9. PG(16:0/16:0) + CDP-DG(16:0/16:0) => Cytidine monophosphate + Hydrogen Ion + CL(14:1(9Z)/14:1(9Z)/18:0/22:1(11Z)); catalyst: Cardiolipin synthase (CMP-forming) (CRD1); EC 2.7.8.41
10. CL(14:1(9Z)/14:1(9Z)/18:0/22:1(11Z)) => CL(14:1(9Z)/14:1(9Z)/18:0/22:1(11Z)) (the change is not specified)
11. CL(14:1(9Z)/14:1(9Z)/18:0/22:1(11Z)) => 1-MLCL(0:0/14:1(9Z)/14:1(9Z)/18:0); catalyst: lipase Cldp1 (CENPK1137D_3078)
12. 1-MLCL(0:0/14:1(9Z)/14:1(9Z)/18:0) => 2-MLCL(14:1(9Z)/14:1(9Z)/18:0/0:0)
13. 2-MLCL(14:1(9Z)/14:1(9Z)/18:0/0:0) => 2-MLCL(14:1(9Z)/14:1(9Z)/18:0/0:0) (the change is not specified)
14. 2-MLCL(14:1(9Z)/14:1(9Z)/18:0/0:0) => CL(14:1(9Z)/14:1(9Z)/18:0/22:1(11Z)); catalyst: transacylase Taz1p (CENPK1137D_1833)

Proteins:
Glycerol-3-phosphate O-acyltransferase 2 (GPT2, P36148); Glycerol-3-phosphate O-acyltransferase 1 (SCT1, P32784); acyl-CoA:lyso-phospholipid acyltransferase (ALE1, Q08548); Probable 1-acyl-sn-glycerol-3-phosphate acyltransferase (SLC1, P33333); Lipase 4 (TGL4, P36165); Lysophosphatidic acid:oleoyl-CoA acyltransferase 1 (LOA1, Q06508); Lipase 5 (TGL5, Q12043); CDP-diacylglycerol--glycerol-3-phosphate 3-phosphatidyltransferase (PGS1, P25578); Phosphatidate cytidylyltransferase, mitochondrial (TAM41, P53230); Phosphatidylglycerophosphatase GEP4, mitochondrial (GEP4, P38812); Protein UPS1, mitochondrial (UPS1, Q05776); Mitochondrial distribution and morphology protein 34 (MDM34, P53083); Phosphatidate cytidylyltransferase (CDS1, P38221); Mitochondrial distribution and morphology protein 35 (MDM35, O60200); Maintenance of mitochondrial morphology protein 1 (MMM1, P41800); Mitochondrial distribution and morphology protein 10 (MDM10, P18409); Mitochondrial distribution and morphology protein 12 (MDM12, Q92328); Cardiolipin synthase (CMP-forming) (CRD1, Q07560); lipase Cldp1 (CENPK1137D_3078, N1P9W4); transacylase Taz1p (CENPK1137D_1833, N1NWI7)

Metabolites:
(2E)-Hexadecenoyl-CoA; 1-MLCL(0:0/14:1(9Z)/14:1(9Z)/18:0); 1-palmitoylglycerol 3-phosphate; 2-MLCL(14:1(9Z)/14:1(9Z)/18:0/0:0); CDP-DG(14:1(9Z)/14:1(9Z)); CDP-DG(16:0/16:0); CL(14:1(9Z)/14:1(9Z)/18:0/22:1(11Z)); Coenzyme A; Cytidine monophosphate; Cytidine triphosphate; Glycerol 3-phosphate; Glycerone phosphate; Hydrogen Ion; NADP; NADPH; PA(14:1(9Z)/14:1(9Z)); PG(16:0/16:0); PGP(16:0/16:0); Palmityl-CoA; Phosphate; Pyrophosphate; Water

Summary:
The biosynthesis of cardiolipin (CL) begins in the endoplasmic reticulum. Glycerone phosphate interacts with an NADPH resulting in the release of NADP and glycerol 3-phosphate. Glycerol 3-phosphate reacts with glycerol-3-phosphate O-acyltransferase resulting in the release of 1-acyl-sn-glycerol 3-phosphate (lysophosphatidic acid or LysoPA). The resulting compound reacts with an acyl-CoA via lysophosphatidate acyltransferase, resulting in the release of a phosphatidic acid (PA or 1,2-diacyl-sn-glycerol 3-phosphate). Phosphatidic acid is transported to the mitochondrial outer membrane. Once in, it gets transported into the mitochondrial inner membrane. The phosphatidic acid reacts with cytidine triphosphate through a phosphatidate cytidyltransferase resulting in the release of a CDP-diacylglycerol (CDP-DG). The resulting compound reacts with a glycerol 3-phosphate through a CDP-diacylglycerol-glycerol-3-phosphate 3-phosphatidyltransferase resulting in the release of cytidine monophosphate and phosphatidylglycerophosphate (PGP). PGP reacts with phosphatidylglycerophosphatase GEP4 resulting in the release of phosphatidylglycerol (PG). PG reacts with a CDP-DG through a cardiolipin synthase resulting in the release of CL and cytidine monophosphate. Cardiolipin remodelling begins with the removal of an acyl chain to form 1-monolysocardiolipin (1-MLCL) via the lipase Cld1p. This is followed by the enzyme Taz1p transferring an acyl chain from a phospholipid (e.g. phosphatidylcholine) to reform cardiolipin.

References:
PMID 8196651, PMID 7961476, PMID 15210723, PMID 7476212, PMID 8789261, PMID 9169874, PMID 11544256, PMID 8196765, PMID 24374639, PMID 7608137, PMID 1332308, PMID 8972579, PMID 8203164

Pathway: Cardiolipin Biosynthesis CL(14:1(9Z)/14:1(9Z)/18:0/22:1(11Z)) (SMP0009793, PW010651)